Bacterial secretion system - Helicobacter pylori Rif1
KEGG pathway her03070
Organism: Helicobacter pylori Rif1 (Prokaryotes > Bacteria > Campylobacterota > Helicobacter)
Genes are placed on KEGG's reference pathway by orthology. The organism may not use every step.
Class: Environmental Information Processing > Membrane transport

[Genes]
- secD (C695_08050): preprotein translocase subunit SecD [K03072]
- secF (C695_08045): preprotein translocase subunit SecF [K03074]
- secE (C695_06240): preprotein translocase subunit SecE [K03073]
- secG (C695_06495): preprotein translocase subunit SecG [K03075]
- secY (C695_06725): preprotein translocase subunit SecY [K03076]
- yajC (C695_08055): preprotein translocase subunit YajC [K03210]
- C695_07525: membrane protein insertase [K03217]
- C695_04035: preprotein translocase subunit SecA [K03070; EC 7.4.2.8]
- C695_03930: signal recognition particle-docking protein FtsY [K03110]
- C695_05955: signal recognition particle protein [K03106; EC 3.6.5.4]
- C695_01620: sec-independent protein translocase protein [K03116]
- C695_05485: sec-independent translocase [K03117]
- C695_05490: Sec-independent protein translocase TatC [K03118]
- C695_02230: hypothetical protein [K03203]
- C695_02705: cag pathogenicity island protein alpha [K03196; EC 7.4.2.8]
- C695_07360: conjugative transfer regulon protein (trbB) [K03196; EC 7.4.2.8]
- C695_05200: conjugal transfer protein (traG) [K03205; EC 7.4.2.8]
